One subsystem of ecModel_batch_improved (Yeast-Species-GEMs, ec_yHMPu5000034710_Kluyveromyces_dobzhanskii_GEM), a genome-scale metabolic model of an organism that the file does not name: 540 reactions and 24 genes (part 5 of 5).

- 0.00015579 prot_A0A0A8KYY9 [cytoplasm] + pmet_r_3274 [lipid particle] => H+ [lipid particle] + stearate [lipid particle] + diglyceride (1-18:0, 2-16:1) [lipid particle]. TAG lipase (1-18:0, 2-16:1, 3-18:0), lipid particle (No2), encoded by A0A0A8KYY9_9SACH.
- 0.00015579 prot_A0A0A8KZ20 [cytoplasm] + pmet_r_3274 [lipid particle] => H+ [lipid particle] + stearate [lipid particle] + diglyceride (1-18:0, 2-16:1) [lipid particle]. TAG lipase (1-18:0, 2-16:1, 3-18:0), lipid particle (No3), encoded by A0A0A8KZ20_9SACH.
- triglyceride (1-18:0, 2-16:1, 3-18:1) + H2O => pmet_r_3275 in the lipid particle. TAG lipase (1-18:0, 2-16:1, 3-18:1), lipid particle (arm), encoded by A0A0A8LAC7_9SACH or A0A0A8KYY9_9SACH or A0A0A8KZ20_9SACH.
- 0.00015579 prot_A0A0A8LAC7 [cytoplasm] + pmet_r_3275 [lipid particle] => H+ [lipid particle] + oleate [lipid particle] + diglyceride (1-18:0, 2-16:1) [lipid particle]. TAG lipase (1-18:0, 2-16:1, 3-18:1), lipid particle (No1), encoded by A0A0A8LAC7_9SACH.
- 0.00015579 prot_A0A0A8KYY9 [cytoplasm] + pmet_r_3275 [lipid particle] => H+ [lipid particle] + oleate [lipid particle] + diglyceride (1-18:0, 2-16:1) [lipid particle]. TAG lipase (1-18:0, 2-16:1, 3-18:1), lipid particle (No2), encoded by A0A0A8KYY9_9SACH.
- 0.00015579 prot_A0A0A8KZ20 [cytoplasm] + pmet_r_3275 [lipid particle] => H+ [lipid particle] + oleate [lipid particle] + diglyceride (1-18:0, 2-16:1) [lipid particle]. TAG lipase (1-18:0, 2-16:1, 3-18:1), lipid particle (No3), encoded by A0A0A8KZ20_9SACH.
- triglyceride (1-18:1, 2-16:1, 3-16:0) + H2O => pmet_r_3276 in the lipid particle. TAG lipase (1-18:1, 2-16:1, 3-16:0), lipid particle (arm), encoded by A0A0A8LAC7_9SACH or A0A0A8KYY9_9SACH or A0A0A8KZ20_9SACH.
- 0.00015579 prot_A0A0A8LAC7 [cytoplasm] + pmet_r_3276 [lipid particle] => H+ [lipid particle] + palmitate [lipid particle] + diglyceride (1-18:1, 2-16:1) [lipid particle]. TAG lipase (1-18:1, 2-16:1, 3-16:0), lipid particle (No1), encoded by A0A0A8LAC7_9SACH.
- diglyceride (1-18:1, 2-16:1) + H2O => H+ + palmitoleate + 1-monoglyceride (18:1) in the lipid particle. DAG lipase (1-18:1, 2-16:1), lipid particle (EC 3.1.1.3), encoded by A0A0A8KZ20_9SACH.
- H2O + 1-monoglyceride (18:1) => H+ + oleate + glycerol in the lipid particle. MAG lipase (1-18:1), lipid particle (EC 3.1.1.23), encoded by A0A0A8L279_9SACH.
- 0.00015579 prot_A0A0A8KYY9 [cytoplasm] + pmet_r_3276 [lipid particle] => H+ [lipid particle] + palmitate [lipid particle] + diglyceride (1-18:1, 2-16:1) [lipid particle]. TAG lipase (1-18:1, 2-16:1, 3-16:0), lipid particle (No2), encoded by A0A0A8KYY9_9SACH.
- 0.00015579 prot_A0A0A8KZ20 [cytoplasm] + pmet_r_3276 [lipid particle] => H+ [lipid particle] + palmitate [lipid particle] + diglyceride (1-18:1, 2-16:1) [lipid particle]. TAG lipase (1-18:1, 2-16:1, 3-16:0), lipid particle (No3), encoded by A0A0A8KZ20_9SACH.
- triglyceride (1-18:1, 2-16:1, 3-16:1) + H2O => pmet_r_3277 in the lipid particle. TAG lipase (1-18:1, 2-16:1, 3-16:1), lipid particle (arm), encoded by A0A0A8LAC7_9SACH or A0A0A8KYY9_9SACH or A0A0A8KZ20_9SACH.
- 0.00015579 prot_A0A0A8LAC7 [cytoplasm] + pmet_r_3277 [lipid particle] => H+ [lipid particle] + palmitoleate [lipid particle] + diglyceride (1-18:1, 2-16:1) [lipid particle]. TAG lipase (1-18:1, 2-16:1, 3-16:1), lipid particle (No1), encoded by A0A0A8LAC7_9SACH.
- 0.00015579 prot_A0A0A8KYY9 [cytoplasm] + pmet_r_3277 [lipid particle] => H+ [lipid particle] + palmitoleate [lipid particle] + diglyceride (1-18:1, 2-16:1) [lipid particle]. TAG lipase (1-18:1, 2-16:1, 3-16:1), lipid particle (No2), encoded by A0A0A8KYY9_9SACH.
- 0.00015579 prot_A0A0A8KZ20 [cytoplasm] + pmet_r_3277 [lipid particle] => H+ [lipid particle] + palmitoleate [lipid particle] + diglyceride (1-18:1, 2-16:1) [lipid particle]. TAG lipase (1-18:1, 2-16:1, 3-16:1), lipid particle (No3), encoded by A0A0A8KZ20_9SACH.
- triglyceride (1-18:1, 2-16:1, 3-18:0) + H2O => pmet_r_3278 in the lipid particle. TAG lipase (1-18:1, 2-16:1, 3-18:0), lipid particle (arm), encoded by A0A0A8LAC7_9SACH or A0A0A8KYY9_9SACH or A0A0A8KZ20_9SACH.
- 0.00015579 prot_A0A0A8LAC7 [cytoplasm] + pmet_r_3278 [lipid particle] => H+ [lipid particle] + stearate [lipid particle] + diglyceride (1-18:1, 2-16:1) [lipid particle]. TAG lipase (1-18:1, 2-16:1, 3-18:0), lipid particle (No1), encoded by A0A0A8LAC7_9SACH.
- 0.00015579 prot_A0A0A8KYY9 [cytoplasm] + pmet_r_3278 [lipid particle] => H+ [lipid particle] + stearate [lipid particle] + diglyceride (1-18:1, 2-16:1) [lipid particle]. TAG lipase (1-18:1, 2-16:1, 3-18:0), lipid particle (No2), encoded by A0A0A8KYY9_9SACH.
- 0.00015579 prot_A0A0A8KZ20 [cytoplasm] + pmet_r_3278 [lipid particle] => H+ [lipid particle] + stearate [lipid particle] + diglyceride (1-18:1, 2-16:1) [lipid particle]. TAG lipase (1-18:1, 2-16:1, 3-18:0), lipid particle (No3), encoded by A0A0A8KZ20_9SACH.
- triglyceride (1-18:1, 2-16:1, 3-18:1) + H2O => pmet_r_3279 in the lipid particle. TAG lipase (1-18:1, 2-16:1, 3-18:1), lipid particle (arm), encoded by A0A0A8LAC7_9SACH or A0A0A8KYY9_9SACH or A0A0A8KZ20_9SACH.
- 0.00015579 prot_A0A0A8LAC7 [cytoplasm] + pmet_r_3279 [lipid particle] => H+ [lipid particle] + oleate [lipid particle] + diglyceride (1-18:1, 2-16:1) [lipid particle]. TAG lipase (1-18:1, 2-16:1, 3-18:1), lipid particle (No1), encoded by A0A0A8LAC7_9SACH.
- 0.00015579 prot_A0A0A8KYY9 [cytoplasm] + pmet_r_3279 [lipid particle] => H+ [lipid particle] + oleate [lipid particle] + diglyceride (1-18:1, 2-16:1) [lipid particle]. TAG lipase (1-18:1, 2-16:1, 3-18:1), lipid particle (No2), encoded by A0A0A8KYY9_9SACH.
- 0.00015579 prot_A0A0A8KZ20 [cytoplasm] + pmet_r_3279 [lipid particle] => H+ [lipid particle] + oleate [lipid particle] + diglyceride (1-18:1, 2-16:1) [lipid particle]. TAG lipase (1-18:1, 2-16:1, 3-18:1), lipid particle (No3), encoded by A0A0A8KZ20_9SACH.
- triglyceride (1-16:0, 2-18:1, 3-16:0) + H2O => pmet_r_3280 in the lipid particle. TAG lipase (1-16:0, 2-18:1, 3-16:0), lipid particle (arm), encoded by A0A0A8LAC7_9SACH or A0A0A8KYY9_9SACH or A0A0A8KZ20_9SACH.
- 0.00015579 prot_A0A0A8LAC7 [cytoplasm] + pmet_r_3280 [lipid particle] => H+ [lipid particle] + palmitate [lipid particle] + diglyceride (1-16:0, 2-18:1) [lipid particle]. TAG lipase (1-16:0, 2-18:1, 3-16:0), lipid particle (No1), encoded by A0A0A8LAC7_9SACH.
- diglyceride (1-16:0, 2-18:1) + H2O => H+ + oleate + 1-monoglyceride (16:0) in the lipid particle. DAG lipase (1-16:0, 2-18:1), lipid particle (EC 3.1.1.3), encoded by A0A0A8KZ20_9SACH.
- 0.00015579 prot_A0A0A8KYY9 [cytoplasm] + pmet_r_3280 [lipid particle] => H+ [lipid particle] + palmitate [lipid particle] + diglyceride (1-16:0, 2-18:1) [lipid particle]. TAG lipase (1-16:0, 2-18:1, 3-16:0), lipid particle (No2), encoded by A0A0A8KYY9_9SACH.
- 0.00015579 prot_A0A0A8KZ20 [cytoplasm] + pmet_r_3280 [lipid particle] => H+ [lipid particle] + palmitate [lipid particle] + diglyceride (1-16:0, 2-18:1) [lipid particle]. TAG lipase (1-16:0, 2-18:1, 3-16:0), lipid particle (No3), encoded by A0A0A8KZ20_9SACH.
- triglyceride (1-16:0, 2-18:1, 3-16:1) + H2O => pmet_r_3281 in the lipid particle. TAG lipase (1-16:0, 2-18:1, 3-16:1), lipid particle (arm), encoded by A0A0A8LAC7_9SACH or A0A0A8KYY9_9SACH or A0A0A8KZ20_9SACH.
- 0.00015579 prot_A0A0A8LAC7 [cytoplasm] + pmet_r_3281 [lipid particle] => H+ [lipid particle] + palmitoleate [lipid particle] + diglyceride (1-16:0, 2-18:1) [lipid particle]. TAG lipase (1-16:0, 2-18:1, 3-16:1), lipid particle (No1), encoded by A0A0A8LAC7_9SACH.
- 0.00015579 prot_A0A0A8KYY9 [cytoplasm] + pmet_r_3281 [lipid particle] => H+ [lipid particle] + palmitoleate [lipid particle] + diglyceride (1-16:0, 2-18:1) [lipid particle]. TAG lipase (1-16:0, 2-18:1, 3-16:1), lipid particle (No2), encoded by A0A0A8KYY9_9SACH.
- 0.00015579 prot_A0A0A8KZ20 [cytoplasm] + pmet_r_3281 [lipid particle] => H+ [lipid particle] + palmitoleate [lipid particle] + diglyceride (1-16:0, 2-18:1) [lipid particle]. TAG lipase (1-16:0, 2-18:1, 3-16:1), lipid particle (No3), encoded by A0A0A8KZ20_9SACH.
- triglyceride (1-16:0, 2-18:1, 3-18:0) + H2O => pmet_r_3282 in the lipid particle. TAG lipase (1-16:0, 2-18:1, 3-18:0), lipid particle (arm), encoded by A0A0A8LAC7_9SACH or A0A0A8KYY9_9SACH or A0A0A8KZ20_9SACH.
- 0.00015579 prot_A0A0A8LAC7 [cytoplasm] + pmet_r_3282 [lipid particle] => H+ [lipid particle] + stearate [lipid particle] + diglyceride (1-16:0, 2-18:1) [lipid particle]. TAG lipase (1-16:0, 2-18:1, 3-18:0), lipid particle (No1), encoded by A0A0A8LAC7_9SACH.
- 0.00015579 prot_A0A0A8KYY9 [cytoplasm] + pmet_r_3282 [lipid particle] => H+ [lipid particle] + stearate [lipid particle] + diglyceride (1-16:0, 2-18:1) [lipid particle]. TAG lipase (1-16:0, 2-18:1, 3-18:0), lipid particle (No2), encoded by A0A0A8KYY9_9SACH.
- 0.00015579 prot_A0A0A8KZ20 [cytoplasm] + pmet_r_3282 [lipid particle] => H+ [lipid particle] + stearate [lipid particle] + diglyceride (1-16:0, 2-18:1) [lipid particle]. TAG lipase (1-16:0, 2-18:1, 3-18:0), lipid particle (No3), encoded by A0A0A8KZ20_9SACH.
- triglyceride (1-16:0, 2-18:1, 3-18:1) + H2O => pmet_r_3283 in the lipid particle. TAG lipase (1-16:0, 2-18:1, 3-18:1), lipid particle (arm), encoded by A0A0A8LAC7_9SACH or A0A0A8KYY9_9SACH or A0A0A8KZ20_9SACH.
- 0.00015579 prot_A0A0A8LAC7 [cytoplasm] + pmet_r_3283 [lipid particle] => H+ [lipid particle] + oleate [lipid particle] + diglyceride (1-16:0, 2-18:1) [lipid particle]. TAG lipase (1-16:0, 2-18:1, 3-18:1), lipid particle (No1), encoded by A0A0A8LAC7_9SACH.
- 0.00015579 prot_A0A0A8KYY9 [cytoplasm] + pmet_r_3283 [lipid particle] => H+ [lipid particle] + oleate [lipid particle] + diglyceride (1-16:0, 2-18:1) [lipid particle]. TAG lipase (1-16:0, 2-18:1, 3-18:1), lipid particle (No2), encoded by A0A0A8KYY9_9SACH.
- 0.00015579 prot_A0A0A8KZ20 [cytoplasm] + pmet_r_3283 [lipid particle] => H+ [lipid particle] + oleate [lipid particle] + diglyceride (1-16:0, 2-18:1) [lipid particle]. TAG lipase (1-16:0, 2-18:1, 3-18:1), lipid particle (No3), encoded by A0A0A8KZ20_9SACH.
- triglyceride (1-16:1, 2-18:1, 3-16:0) + H2O => pmet_r_3284 in the lipid particle. TAG lipase (1-16:1, 2-18:1, 3-16:0), lipid particle (arm), encoded by A0A0A8LAC7_9SACH or A0A0A8KYY9_9SACH or A0A0A8KZ20_9SACH.
- 0.00015579 prot_A0A0A8LAC7 [cytoplasm] + pmet_r_3284 [lipid particle] => H+ [lipid particle] + palmitate [lipid particle] + diglyceride (1-16:1, 2-18:1) [lipid particle]. TAG lipase (1-16:1, 2-18:1, 3-16:0), lipid particle (No1), encoded by A0A0A8LAC7_9SACH.
- diglyceride (1-16:1, 2-18:1) + H2O => H+ + oleate + 1-monoglyceride (16:1) in the lipid particle. DAG lipase (1-16:1, 2-18:1), lipid particle (EC 3.1.1.3), encoded by A0A0A8KZ20_9SACH.
- 0.00015579 prot_A0A0A8KYY9 [cytoplasm] + pmet_r_3284 [lipid particle] => H+ [lipid particle] + palmitate [lipid particle] + diglyceride (1-16:1, 2-18:1) [lipid particle]. TAG lipase (1-16:1, 2-18:1, 3-16:0), lipid particle (No2), encoded by A0A0A8KYY9_9SACH.
- 0.00015579 prot_A0A0A8KZ20 [cytoplasm] + pmet_r_3284 [lipid particle] => H+ [lipid particle] + palmitate [lipid particle] + diglyceride (1-16:1, 2-18:1) [lipid particle]. TAG lipase (1-16:1, 2-18:1, 3-16:0), lipid particle (No3), encoded by A0A0A8KZ20_9SACH.
- triglyceride (1-16:1, 2-18:1, 3-16:1) + H2O => pmet_r_3285 in the lipid particle. TAG lipase (1-16:1, 2-18:1, 3-16:1), lipid particle (arm), encoded by A0A0A8LAC7_9SACH or A0A0A8KYY9_9SACH or A0A0A8KZ20_9SACH.
- 0.00015579 prot_A0A0A8LAC7 [cytoplasm] + pmet_r_3285 [lipid particle] => H+ [lipid particle] + palmitoleate [lipid particle] + diglyceride (1-16:1, 2-18:1) [lipid particle]. TAG lipase (1-16:1, 2-18:1, 3-16:1), lipid particle (No1), encoded by A0A0A8LAC7_9SACH.
- 0.00015579 prot_A0A0A8KYY9 [cytoplasm] + pmet_r_3285 [lipid particle] => H+ [lipid particle] + palmitoleate [lipid particle] + diglyceride (1-16:1, 2-18:1) [lipid particle]. TAG lipase (1-16:1, 2-18:1, 3-16:1), lipid particle (No2), encoded by A0A0A8KYY9_9SACH.
- 0.00015579 prot_A0A0A8KZ20 [cytoplasm] + pmet_r_3285 [lipid particle] => H+ [lipid particle] + palmitoleate [lipid particle] + diglyceride (1-16:1, 2-18:1) [lipid particle]. TAG lipase (1-16:1, 2-18:1, 3-16:1), lipid particle (No3), encoded by A0A0A8KZ20_9SACH.
- triglyceride (1-16:1, 2-18:1, 3-18:0) + H2O => pmet_r_3286 in the lipid particle. TAG lipase (1-16:1, 2-18:1, 3-18:0), lipid particle (arm), encoded by A0A0A8LAC7_9SACH or A0A0A8KYY9_9SACH or A0A0A8KZ20_9SACH.
- 0.00015579 prot_A0A0A8LAC7 [cytoplasm] + pmet_r_3286 [lipid particle] => H+ [lipid particle] + stearate [lipid particle] + diglyceride (1-16:1, 2-18:1) [lipid particle]. TAG lipase (1-16:1, 2-18:1, 3-18:0), lipid particle (No1), encoded by A0A0A8LAC7_9SACH.
- 0.00015579 prot_A0A0A8KYY9 [cytoplasm] + pmet_r_3286 [lipid particle] => H+ [lipid particle] + stearate [lipid particle] + diglyceride (1-16:1, 2-18:1) [lipid particle]. TAG lipase (1-16:1, 2-18:1, 3-18:0), lipid particle (No2), encoded by A0A0A8KYY9_9SACH.
- 0.00015579 prot_A0A0A8KZ20 [cytoplasm] + pmet_r_3286 [lipid particle] => H+ [lipid particle] + stearate [lipid particle] + diglyceride (1-16:1, 2-18:1) [lipid particle]. TAG lipase (1-16:1, 2-18:1, 3-18:0), lipid particle (No3), encoded by A0A0A8KZ20_9SACH.
- triglyceride (1-16:1, 2-18:1, 3-18:1) + H2O => pmet_r_3287 in the lipid particle. TAG lipase (1-16:1, 2-18:1, 3-18:1), lipid particle (arm), encoded by A0A0A8LAC7_9SACH or A0A0A8KYY9_9SACH or A0A0A8KZ20_9SACH.
- 0.00015579 prot_A0A0A8LAC7 [cytoplasm] + pmet_r_3287 [lipid particle] => H+ [lipid particle] + oleate [lipid particle] + diglyceride (1-16:1, 2-18:1) [lipid particle]. TAG lipase (1-16:1, 2-18:1, 3-18:1), lipid particle (No1), encoded by A0A0A8LAC7_9SACH.
- 0.00015579 prot_A0A0A8KYY9 [cytoplasm] + pmet_r_3287 [lipid particle] => H+ [lipid particle] + oleate [lipid particle] + diglyceride (1-16:1, 2-18:1) [lipid particle]. TAG lipase (1-16:1, 2-18:1, 3-18:1), lipid particle (No2), encoded by A0A0A8KYY9_9SACH.
- 0.00015579 prot_A0A0A8KZ20 [cytoplasm] + pmet_r_3287 [lipid particle] => H+ [lipid particle] + oleate [lipid particle] + diglyceride (1-16:1, 2-18:1) [lipid particle]. TAG lipase (1-16:1, 2-18:1, 3-18:1), lipid particle (No3), encoded by A0A0A8KZ20_9SACH.
- triglyceride (1-18:0, 2-18:1, 3-16:0) + H2O => pmet_r_3288 in the lipid particle. TAG lipase (1-18:0, 2-18:1, 3-16:0), lipid particle (arm), encoded by A0A0A8LAC7_9SACH or A0A0A8KYY9_9SACH or A0A0A8KZ20_9SACH.
- 0.00015579 prot_A0A0A8LAC7 [cytoplasm] + pmet_r_3288 [lipid particle] => H+ [lipid particle] + palmitate [lipid particle] + diglyceride (1-18:0, 2-18:1) [lipid particle]. TAG lipase (1-18:0, 2-18:1, 3-16:0), lipid particle (No1), encoded by A0A0A8LAC7_9SACH.
- diglyceride (1-18:0, 2-18:1) + H2O => H+ + oleate + 1-monoglyceride (18:0) in the lipid particle. DAG lipase (1-18:0, 2-18:1), lipid particle (EC 3.1.1.3), encoded by A0A0A8KZ20_9SACH.
- 0.00015579 prot_A0A0A8KYY9 [cytoplasm] + pmet_r_3288 [lipid particle] => H+ [lipid particle] + palmitate [lipid particle] + diglyceride (1-18:0, 2-18:1) [lipid particle]. TAG lipase (1-18:0, 2-18:1, 3-16:0), lipid particle (No2), encoded by A0A0A8KYY9_9SACH.
- 0.00015579 prot_A0A0A8KZ20 [cytoplasm] + pmet_r_3288 [lipid particle] => H+ [lipid particle] + palmitate [lipid particle] + diglyceride (1-18:0, 2-18:1) [lipid particle]. TAG lipase (1-18:0, 2-18:1, 3-16:0), lipid particle (No3), encoded by A0A0A8KZ20_9SACH.
- triglyceride (1-18:0, 2-18:1, 3-16:1) + H2O => pmet_r_3289 in the lipid particle. TAG lipase (1-18:0, 2-18:1, 3-16:1), lipid particle (arm), encoded by A0A0A8LAC7_9SACH or A0A0A8KYY9_9SACH or A0A0A8KZ20_9SACH.
- 0.00015579 prot_A0A0A8LAC7 [cytoplasm] + pmet_r_3289 [lipid particle] => H+ [lipid particle] + palmitoleate [lipid particle] + diglyceride (1-18:0, 2-18:1) [lipid particle]. TAG lipase (1-18:0, 2-18:1, 3-16:1), lipid particle (No1), encoded by A0A0A8LAC7_9SACH.
- 0.00015579 prot_A0A0A8KYY9 [cytoplasm] + pmet_r_3289 [lipid particle] => H+ [lipid particle] + palmitoleate [lipid particle] + diglyceride (1-18:0, 2-18:1) [lipid particle]. TAG lipase (1-18:0, 2-18:1, 3-16:1), lipid particle (No2), encoded by A0A0A8KYY9_9SACH.
- 0.00015579 prot_A0A0A8KZ20 [cytoplasm] + pmet_r_3289 [lipid particle] => H+ [lipid particle] + palmitoleate [lipid particle] + diglyceride (1-18:0, 2-18:1) [lipid particle]. TAG lipase (1-18:0, 2-18:1, 3-16:1), lipid particle (No3), encoded by A0A0A8KZ20_9SACH.
- triglyceride (1-18:0, 2-18:1, 3-18:0) + H2O => pmet_r_3290 in the lipid particle. TAG lipase (1-18:0, 2-18:1, 3-18:0), lipid particle (arm), encoded by A0A0A8LAC7_9SACH or A0A0A8KYY9_9SACH or A0A0A8KZ20_9SACH.
- 0.00015579 prot_A0A0A8LAC7 [cytoplasm] + pmet_r_3290 [lipid particle] => H+ [lipid particle] + stearate [lipid particle] + diglyceride (1-18:0, 2-18:1) [lipid particle]. TAG lipase (1-18:0, 2-18:1, 3-18:0), lipid particle (No1), encoded by A0A0A8LAC7_9SACH.
- 0.00015579 prot_A0A0A8KYY9 [cytoplasm] + pmet_r_3290 [lipid particle] => H+ [lipid particle] + stearate [lipid particle] + diglyceride (1-18:0, 2-18:1) [lipid particle]. TAG lipase (1-18:0, 2-18:1, 3-18:0), lipid particle (No2), encoded by A0A0A8KYY9_9SACH.
- 0.00015579 prot_A0A0A8KZ20 [cytoplasm] + pmet_r_3290 [lipid particle] => H+ [lipid particle] + stearate [lipid particle] + diglyceride (1-18:0, 2-18:1) [lipid particle]. TAG lipase (1-18:0, 2-18:1, 3-18:0), lipid particle (No3), encoded by A0A0A8KZ20_9SACH.
- triglyceride (1-18:0, 2-18:1, 3-18:1) + H2O => pmet_r_3291 in the lipid particle. TAG lipase (1-18:0, 2-18:1, 3-18:1), lipid particle (arm), encoded by A0A0A8LAC7_9SACH or A0A0A8KYY9_9SACH or A0A0A8KZ20_9SACH.
- 0.00015579 prot_A0A0A8LAC7 [cytoplasm] + pmet_r_3291 [lipid particle] => H+ [lipid particle] + oleate [lipid particle] + diglyceride (1-18:0, 2-18:1) [lipid particle]. TAG lipase (1-18:0, 2-18:1, 3-18:1), lipid particle (No1), encoded by A0A0A8LAC7_9SACH.
- 0.00015579 prot_A0A0A8KYY9 [cytoplasm] + pmet_r_3291 [lipid particle] => H+ [lipid particle] + oleate [lipid particle] + diglyceride (1-18:0, 2-18:1) [lipid particle]. TAG lipase (1-18:0, 2-18:1, 3-18:1), lipid particle (No2), encoded by A0A0A8KYY9_9SACH.
- 0.00015579 prot_A0A0A8KZ20 [cytoplasm] + pmet_r_3291 [lipid particle] => H+ [lipid particle] + oleate [lipid particle] + diglyceride (1-18:0, 2-18:1) [lipid particle]. TAG lipase (1-18:0, 2-18:1, 3-18:1), lipid particle (No3), encoded by A0A0A8KZ20_9SACH.
- triglyceride (1-18:1, 2-18:1, 3-16:0) + H2O => pmet_r_3292 in the lipid particle. TAG lipase (1-18:1, 2-18:1, 3-16:0), lipid particle (arm), encoded by A0A0A8LAC7_9SACH or A0A0A8KYY9_9SACH or A0A0A8KZ20_9SACH.
- 0.00015579 prot_A0A0A8LAC7 [cytoplasm] + pmet_r_3292 [lipid particle] => H+ [lipid particle] + palmitate [lipid particle] + diglyceride (1-18:1, 2-18:1) [lipid particle]. TAG lipase (1-18:1, 2-18:1, 3-16:0), lipid particle (No1), encoded by A0A0A8LAC7_9SACH.
- diglyceride (1-18:1, 2-18:1) + H2O => H+ + oleate + 1-monoglyceride (18:1) in the lipid particle. DAG lipase (1-18:1, 2-18:1), lipid particle (EC 3.1.1.3), encoded by A0A0A8KZ20_9SACH.
- 0.00015579 prot_A0A0A8KYY9 [cytoplasm] + pmet_r_3292 [lipid particle] => H+ [lipid particle] + palmitate [lipid particle] + diglyceride (1-18:1, 2-18:1) [lipid particle]. TAG lipase (1-18:1, 2-18:1, 3-16:0), lipid particle (No2), encoded by A0A0A8KYY9_9SACH.
- 0.00015579 prot_A0A0A8KZ20 [cytoplasm] + pmet_r_3292 [lipid particle] => H+ [lipid particle] + palmitate [lipid particle] + diglyceride (1-18:1, 2-18:1) [lipid particle]. TAG lipase (1-18:1, 2-18:1, 3-16:0), lipid particle (No3), encoded by A0A0A8KZ20_9SACH.
- triglyceride (1-18:1, 2-18:1, 3-16:1) + H2O => pmet_r_3293 in the lipid particle. TAG lipase (1-18:1, 2-18:1, 3-16:1), lipid particle (arm), encoded by A0A0A8LAC7_9SACH or A0A0A8KYY9_9SACH or A0A0A8KZ20_9SACH.
- 0.00015579 prot_A0A0A8LAC7 [cytoplasm] + pmet_r_3293 [lipid particle] => H+ [lipid particle] + palmitoleate [lipid particle] + diglyceride (1-18:1, 2-18:1) [lipid particle]. TAG lipase (1-18:1, 2-18:1, 3-16:1), lipid particle (No1), encoded by A0A0A8LAC7_9SACH.
- 0.00015579 prot_A0A0A8KYY9 [cytoplasm] + pmet_r_3293 [lipid particle] => H+ [lipid particle] + palmitoleate [lipid particle] + diglyceride (1-18:1, 2-18:1) [lipid particle]. TAG lipase (1-18:1, 2-18:1, 3-16:1), lipid particle (No2), encoded by A0A0A8KYY9_9SACH.
- 0.00015579 prot_A0A0A8KZ20 [cytoplasm] + pmet_r_3293 [lipid particle] => H+ [lipid particle] + palmitoleate [lipid particle] + diglyceride (1-18:1, 2-18:1) [lipid particle]. TAG lipase (1-18:1, 2-18:1, 3-16:1), lipid particle (No3), encoded by A0A0A8KZ20_9SACH.
- triglyceride (1-18:1, 2-18:1, 3-18:0) + H2O => pmet_r_3294 in the lipid particle. TAG lipase (1-18:1, 2-18:1, 3-18:0), lipid particle (arm), encoded by A0A0A8LAC7_9SACH or A0A0A8KYY9_9SACH or A0A0A8KZ20_9SACH.
- 0.00015579 prot_A0A0A8LAC7 [cytoplasm] + pmet_r_3294 [lipid particle] => H+ [lipid particle] + stearate [lipid particle] + diglyceride (1-18:1, 2-18:1) [lipid particle]. TAG lipase (1-18:1, 2-18:1, 3-18:0), lipid particle (No1), encoded by A0A0A8LAC7_9SACH.
- 0.00015579 prot_A0A0A8KYY9 [cytoplasm] + pmet_r_3294 [lipid particle] => H+ [lipid particle] + stearate [lipid particle] + diglyceride (1-18:1, 2-18:1) [lipid particle]. TAG lipase (1-18:1, 2-18:1, 3-18:0), lipid particle (No2), encoded by A0A0A8KYY9_9SACH.
- 0.00015579 prot_A0A0A8KZ20 [cytoplasm] + pmet_r_3294 [lipid particle] => H+ [lipid particle] + stearate [lipid particle] + diglyceride (1-18:1, 2-18:1) [lipid particle]. TAG lipase (1-18:1, 2-18:1, 3-18:0), lipid particle (No3), encoded by A0A0A8KZ20_9SACH.
- triglyceride (1-18:1, 2-18:1, 3-18:1) + H2O => pmet_r_3295 in the lipid particle. TAG lipase (1-18:1, 2-18:1, 3-18:1), lipid particle (arm), encoded by A0A0A8LAC7_9SACH or A0A0A8KYY9_9SACH or A0A0A8KZ20_9SACH.
- 0.00015579 prot_A0A0A8LAC7 [cytoplasm] + pmet_r_3295 [lipid particle] => H+ [lipid particle] + oleate [lipid particle] + diglyceride (1-18:1, 2-18:1) [lipid particle]. TAG lipase (1-18:1, 2-18:1, 3-18:1), lipid particle (No1), encoded by A0A0A8LAC7_9SACH.
- 0.00015579 prot_A0A0A8KYY9 [cytoplasm] + pmet_r_3295 [lipid particle] => H+ [lipid particle] + oleate [lipid particle] + diglyceride (1-18:1, 2-18:1) [lipid particle]. TAG lipase (1-18:1, 2-18:1, 3-18:1), lipid particle (No2), encoded by A0A0A8KYY9_9SACH.
- 0.00015579 prot_A0A0A8KZ20 [cytoplasm] + pmet_r_3295 [lipid particle] => H+ [lipid particle] + oleate [lipid particle] + diglyceride (1-18:1, 2-18:1) [lipid particle]. TAG lipase (1-18:1, 2-18:1, 3-18:1), lipid particle (No3), encoded by A0A0A8KZ20_9SACH.
- H2O [mitochondrion] + diglyceride (1-16:0, 2-18:1) [mitochondrion] + 2.8374e-07 prot_A0A0A8L3H6 [cytoplasm] => H+ [mitochondrion] + 1-monoglyceride (16:0) [mitochondrion] + oleate [mitochondrion]. DAG lipase (1-16:0, 2-18:1), mitochondrion (No1), encoded by A0A0A8L3H6_9SACH.
- H2O [mitochondrion] + diglyceride (1-16:1, 2-18:1) [mitochondrion] + 2.8374e-07 prot_A0A0A8L3H6 [cytoplasm] => H+ [mitochondrion] + oleate [mitochondrion] + 1-monoglyceride (16:1) [mitochondrion]. DAG lipase (1-16:1, 2-18:1), mitochondrion (No1), encoded by A0A0A8L3H6_9SACH.
- H2O [mitochondrion] + diglyceride (1-18:0, 2-18:1) [mitochondrion] + 2.8374e-07 prot_A0A0A8L3H6 [cytoplasm] => H+ [mitochondrion] + oleate [mitochondrion] + 1-monoglyceride (18:0) [mitochondrion]. DAG lipase (1-18:0, 2-18:1), mitochondrion (No1), encoded by A0A0A8L3H6_9SACH.
- H2O [mitochondrion] + diglyceride (1-18:1, 2-18:1) [mitochondrion] + 2.8374e-07 prot_A0A0A8L3H6 [cytoplasm] => H+ [mitochondrion] + oleate [mitochondrion] + 1-monoglyceride (18:1) [mitochondrion]. DAG lipase (1-18:1, 2-18:1), mitochondrion (No1), encoded by A0A0A8L3H6_9SACH.
- H2O [lipid particle] + phosphatidylcholine (1-16:0, 2-16:1) [lipid particle] + 0.00015579 prot_A0A0A8KYY9 [cytoplasm] => H+ [lipid particle] + palmitoleate [lipid particle] + 1-acylglycerophosphocholine (16:0) [lipid particle]. PC phospholipase A2 (1-16:0, 2-16:1), lipid particle (No1), encoded by A0A0A8KYY9_9SACH.
- H2O [lipid particle] + phosphatidylcholine (1-16:1, 2-16:1) [lipid particle] + 0.00015579 prot_A0A0A8KYY9 [cytoplasm] => H+ [lipid particle] + palmitoleate [lipid particle] + 1-acylglycerophosphocholine (16:1) [lipid particle]. PC phospholipase A2 (1-16:1, 2-16:1), lipid particle (No1), encoded by A0A0A8KYY9_9SACH.
- H2O [lipid particle] + phosphatidylcholine (1-18:0, 2-16:1) [lipid particle] + 0.00015579 prot_A0A0A8KYY9 [cytoplasm] => H+ [lipid particle] + palmitoleate [lipid particle] + 1-acylglycerophosphocholine (18:0) [lipid particle]. PC phospholipase A2 (1-18:0, 2-16:1), lipid particle (No1), encoded by A0A0A8KYY9_9SACH.
- H2O [lipid particle] + phosphatidylcholine (1-18:1, 2-16:1) [lipid particle] + 0.00015579 prot_A0A0A8KYY9 [cytoplasm] => H+ [lipid particle] + palmitoleate [lipid particle] + 1-acylglycerophosphocholine (18:1) [lipid particle]. PC phospholipase A2 (1-18:1, 2-16:1), lipid particle (No1), encoded by A0A0A8KYY9_9SACH.
- H2O [lipid particle] + phosphatidylcholine (1-16:0, 2-18:1) [lipid particle] + 0.00015579 prot_A0A0A8KYY9 [cytoplasm] => H+ [lipid particle] + oleate [lipid particle] + 1-acylglycerophosphocholine (16:0) [lipid particle]. PC phospholipase A2 (1-16:0, 2-18:1), lipid particle (No1), encoded by A0A0A8KYY9_9SACH.
- H2O [lipid particle] + phosphatidylcholine (1-16:1, 2-18:1) [lipid particle] + 0.00015579 prot_A0A0A8KYY9 [cytoplasm] => H+ [lipid particle] + oleate [lipid particle] + 1-acylglycerophosphocholine (16:1) [lipid particle]. PC phospholipase A2 (1-16:1, 2-18:1), lipid particle (No1), encoded by A0A0A8KYY9_9SACH.
- H2O [lipid particle] + phosphatidylcholine (1-18:0, 2-18:1) [lipid particle] + 0.00015579 prot_A0A0A8KYY9 [cytoplasm] => H+ [lipid particle] + oleate [lipid particle] + 1-acylglycerophosphocholine (18:0) [lipid particle]. PC phospholipase A2 (1-18:0, 2-18:1), lipid particle (No1), encoded by A0A0A8KYY9_9SACH.
- H2O [lipid particle] + phosphatidylcholine (1-18:1, 2-18:1) [lipid particle] + 0.00015579 prot_A0A0A8KYY9 [cytoplasm] => H+ [lipid particle] + oleate [lipid particle] + 1-acylglycerophosphocholine (18:1) [lipid particle]. PC phospholipase A2 (1-18:1, 2-18:1), lipid particle (No1), encoded by A0A0A8KYY9_9SACH.
- H2O [lipid particle] + phosphatidylethanolamine (1-16:0, 2-16:1) [lipid particle] + 0.00015579 prot_A0A0A8KYY9 [cytoplasm] => H+ [lipid particle] + palmitoleate [lipid particle] + 1-acylglycerophosphoethanolamine (16:0) [lipid particle]. PE phospholipase A2 (1-16:0, 2-16:1), lipid particle (No1), encoded by A0A0A8KYY9_9SACH.
- oleoyl-CoA + 1-acylglycerophosphoethanolamine (16:0) => CoA + phosphatidylethanolamine (1-16:0, 2-18:1) in the lipid particle. lysoPE (1-16:0) oleoyl-CoA acyltransferase, lipid particle (EC 3.1.1.3), encoded by A0A0A8KZ20_9SACH.
- H2O [lipid particle] + phosphatidylethanolamine (1-16:0, 2-18:1) [lipid particle] + 0.00015579 prot_A0A0A8KYY9 [cytoplasm] => H+ [lipid particle] + oleate [lipid particle] + 1-acylglycerophosphoethanolamine (16:0) [lipid particle]. PE phospholipase A2 (1-16:0, 2-18:1), lipid particle (No1), encoded by A0A0A8KYY9_9SACH.
- H2O [lipid particle] + phosphatidylethanolamine (1-16:1, 2-16:1) [lipid particle] + 0.00015579 prot_A0A0A8KYY9 [cytoplasm] => H+ [lipid particle] + palmitoleate [lipid particle] + 1-acylglycerophosphoethanolamine (16:1) [lipid particle]. PE phospholipase A2 (1-16:1, 2-16:1), lipid particle (No1), encoded by A0A0A8KYY9_9SACH.
- oleoyl-CoA + 1-acylglycerophosphoethanolamine (16:1) => CoA + phosphatidylethanolamine (1-16:1, 2-18:1) in the lipid particle. lysoPE (1-16:1) oleoyl-CoA acyltransferase, lipid particle (EC 3.1.1.3), encoded by A0A0A8KZ20_9SACH.
- H2O [lipid particle] + phosphatidylethanolamine (1-16:1, 2-18:1) [lipid particle] + 0.00015579 prot_A0A0A8KYY9 [cytoplasm] => H+ [lipid particle] + oleate [lipid particle] + 1-acylglycerophosphoethanolamine (16:1) [lipid particle]. PE phospholipase A2 (1-16:1, 2-18:1), lipid particle (No1), encoded by A0A0A8KYY9_9SACH.
- H2O [lipid particle] + phosphatidylethanolamine (1-18:0, 2-16:1) [lipid particle] + 0.00015579 prot_A0A0A8KYY9 [cytoplasm] => H+ [lipid particle] + palmitoleate [lipid particle] + 1-acylglycerophosphoethanolamine (18:0) [lipid particle]. PE phospholipase A2 (1-18:0, 2-16:1), lipid particle (No1), encoded by A0A0A8KYY9_9SACH.
- oleoyl-CoA + 1-acylglycerophosphoethanolamine (18:0) => CoA + phosphatidylethanolamine (1-18:0, 2-18:1) in the lipid particle. lysoPE (1-18:0) oleoyl-CoA acyltransferase, lipid particle (EC 3.1.1.3), encoded by A0A0A8KZ20_9SACH.
- H2O [lipid particle] + phosphatidylethanolamine (1-18:0, 2-18:1) [lipid particle] + 0.00015579 prot_A0A0A8KYY9 [cytoplasm] => H+ [lipid particle] + oleate [lipid particle] + 1-acylglycerophosphoethanolamine (18:0) [lipid particle]. PE phospholipase A2 (1-18:0, 2-18:1), lipid particle (No1), encoded by A0A0A8KYY9_9SACH.
- H2O [lipid particle] + phosphatidylethanolamine (1-18:1, 2-16:1) [lipid particle] + 0.00015579 prot_A0A0A8KYY9 [cytoplasm] => H+ [lipid particle] + palmitoleate [lipid particle] + 1-acylglycerophosphoethanolamine (18:1) [lipid particle]. PE phospholipase A2 (1-18:1, 2-16:1), lipid particle (No1), encoded by A0A0A8KYY9_9SACH.
- oleoyl-CoA + 1-acylglycerophosphoethanolamine (18:1) => CoA + phosphatidylethanolamine (1-18:1, 2-18:1) in the lipid particle. lysoPE (1-18:1) oleoyl-CoA acyltransferase, lipid particle (EC 3.1.1.3), encoded by A0A0A8KZ20_9SACH.
- H2O [lipid particle] + phosphatidylethanolamine (1-18:1, 2-18:1) [lipid particle] + 0.00015579 prot_A0A0A8KYY9 [cytoplasm] => H+ [lipid particle] + oleate [lipid particle] + 1-acylglycerophosphoethanolamine (18:1) [lipid particle]. PE phospholipase A2 (1-18:1, 2-18:1), lipid particle (No1), encoded by A0A0A8KYY9_9SACH.
- ATP + glycerol => ADP + glycerol 3-phosphate + H+ in the cytoplasm. glycerol kinase (EC 2.7.1.30), encoded by A0A0A8L4X9_9SACH.
- glycerol 3-phosphate + H2O => glycerol + phosphate in the cytoplasm. glycerol-3-phosphatase (EC 3.1.3.21), encoded by A0A0A8L4R4_9SACH or A0A0A8L4G6_9SACH.

Subsystem: Glycerolipid metabolism